One subsystem of 1234380.3 (emmamglass/PATHGENN), a genome-scale metabolic model of Cutibacterium acnes C1: 6 reactions and 12 genes.
The model file names no subsystems; reactions are grouped by the subsystem or pathway that their identifiers have in BiGG, VMH, KEGG or MetaCyc, so a group may be only a fragment of its pathway.
Gene identifiers with a prefix, such as acij:JS278_01937, appear to be sequence matches in KEGG and can belong to other species.

1. ATP:propanoate adenyltransferase, EC 6.2.1.1, 6.2.1.17
   Propionate + ATP → Propionyladenylate + PPi  (cytosol)
   Genes: acij:JS278_01937 or msv:Mesil_1587 or paw:PAZ_c09470 or pra:PALO_06515

2. Propionyladenylate:Coa Propionyltransferase, EC 6.2.1.1, 6.2.1.17
   CoA + Propionyladenylate ⇌ AMP + H+ + Propionyl-CoA  (cytosol)
   Genes: acij:JS278_01937 or msv:Mesil_1587 or paw:PAZ_c09470 or pra:PALO_06515

3. PTAALT-RXN, EC 2.3.1.-, 2.3.1.222, 2.3.1.8
   Phosphate + Propionyl-CoA ⇌ Propionyl phosphate + CoA  (cytosol)
   Genes: alb:AEB_P3089

4. (S)-2-Methyl-3-oxopropanoyl-CoA:pyruvate carboxyltransferase, EC 2.1.3.1
   Pyruvate + D-methylmalonyl-CoA ⇌ Oxaloacetate + Propionyl-CoA  (cytosol)
   Genes: pak:HMPREF0675_5073

5. Malonyl-Coa:Pyruvate Carboxytransferase, EC 2.1.3.1
   Malonyl-CoA + Pyruvate ⇌ Oxaloacetate + Acetyl-CoA  (cytosol)
   Genes: pac:PPA2005 or pac:PPA2007 or pac:PPA2006 or pak:HMPREF0675_5073

6. 2-Hydroxybutyrate:NAD+ oxidoreductase, EC 1.1.1.27
   2-Hydroxybutyrate + NAD ⇌ 2-Oxobutyrate + NADH + H+  (cytosol)
   Genes: pac:PPA0012 or pac:PPA1952 or pacc:PAC1_04695

Subsystem: Propanoate metabolism